Methane metabolism in Helicobacter pylori Hp H 23
Subsystem of AGORA2 Helicobacter pylori Hp H 23, a genome-scale metabolic model of Helicobacter pylori Hp H 23, version 2.01. It holds 3 reactions and 2 genes.
Reactions are grouped by the subsystem they have in other AGORA2 strains.

1. alpha,beta-Dihydroxyethyl-TPP:formaldehyde glycolaldehydetransferase (FALDGAT)
   alpha,beta-Dihydroxyethyl-ThDP + formaldehyde <=> glycerone + H+ + Thiamine diphosphate  (cytoplasm)
   Genes: WP_001894188.1

2. D-Xylulose-5-phosphate:formaldehyde glycolaldehydetransferase (X5PGAT)
   formaldehyde + D-xylulose 5-phosphate(2-) <=> glycerone + Glyceraldehyde 3-phosphate  (cytoplasm)
   Genes: WP_001894188.1

3. 5,10-Methylenetetrahydromethanopterin: NADP+ Oxidoreductase (MTHMOR)
   5,10-Methylenetetrahydromethanopterin + NADP+ <=> 5,10-Methenyl-5,6,7,8-tetrahydromethanopterin + NADPH  (cytoplasm)
   Genes: WP_001169313.1

Genes: WP_001894188.1, WP_001169313.1